Organism: Bos taurus
Category: Metabolite Pathway / Metabolic
Propagated by homology from SMP0034484

Summary
A triglyceride (TG, triacylglycerol, TAG, or triacylglyceride) is an ester derived from glycerol and three fatty acids. Triglycerides are the main constituents of body fat in humans and other animals, as well as vegetable fat. They are also present in the blood to enable the bidirectional transference of adipose fat and blood glucose from the liver, and are a major component of human skin oils. (Wikipedia) De novo biosynthesis of triglycerides is also known as the phosphatidic acid pathway, and it is mainly associated with the liver and adipose tissue. All membrane-localized enzymes are coloured dark green in the image. First, dihydroxyacetone phosphate (or glycerone phosphate) from glycolysis is used by the cytosolic enzyme glycerol-3-phosphate dehydrogenase [NAD(+)] to synthesize sn-glycerol 3-phosphate. Second, the mitochondrial outer membrane enzyme glycerol-3-phosphate acyltransferase esterifies an acyl-group to the sn-1 position of sn-glycerol 3-phosphate to form 1-acyl-sn-glycerol 3-phosphate (lysophosphatidic acid or LPA). The next three steps are localized to the endoplasmic reticulum membrane. The enzyme 1-acyl-sn-glycerol-3-phosphate acyltransferase converts LPA into phosphatidic acid (1,2-diacyl-sn-glycerol 3-phosphate) by esterifying an acyl-group to the sn-2 position of the glycerol backbone. Next, magnesium-dependent phosphatidate phosphatase catalyzes the conversion of phosphatidic acid into diacylglycerol. Last, the enzyme diacylglycerol O-acyltransferase synthesizes triacylglycerol from diacylglycerol and a fatty acyl-CoA.

Proteins
Glycerol-3-phosphate dehydrogenase [NAD(+)], cytoplasmic (GPD1, Q5EA88); Glycerol-3-phosphate dehydrogenase [NAD(+)], cytoplasmic (GPD1, Q2HJE6); Glycerol-3-phosphate acyltransferase; 1-acyl-sn-glycerol-3-phosphate acyltransferase

Genes in the diagram
GPAM, AGPAT1, LPIN1, DGAT1

Metabolites
Arachidonyl-CoA; Coenzyme A; DG(20:1(11Z)/20:4(5Z,8Z,11Z,14Z)/0:0); Dihydroxyacetone phosphate; Eicosadienoyl-CoA; Glycerol 3-phosphate; Gondoyl-CoA; Hydrogen Ion; LysoPA(20:1(11Z)/0:0); NAD; NADH; PA(20:1(11Z)/20:4(5Z,8Z,11Z,14Z)); Phosphate; TG(20:1(11Z)/20:4(5Z,8Z,11Z,14Z)/20:2(11Z,14Z)); Water

Reactions among these elements
1. Dihydroxyacetone phosphate + NADH => Glycerol 3-phosphate + NAD; catalysed by Glycerol-3-phosphate dehydrogenase [NAD(+)], cytoplasmic (GPD1)
2. Gondoyl-CoA + Glycerol 3-phosphate => Coenzyme A + LysoPA(20:1(11Z)/0:0); catalysed by Glycerol-3-phosphate acyltransferase (GNPAT)
3. LysoPA(20:1(11Z)/0:0) + Arachidonyl-CoA => Coenzyme A + PA(20:1(11Z)/20:4(5Z,8Z,11Z,14Z)); catalysed by 1-Acyl-sn-glycerol-3-phosphate acyltransferase (AGPAT1)
4. PA(20:1(11Z)/20:4(5Z,8Z,11Z,14Z)) + Water => DG(20:1(11Z)/20:4(5Z,8Z,11Z,14Z)/0:0) + Phosphate; catalysed by Phosphatidate phosphatase
5. DG(20:1(11Z)/20:4(5Z,8Z,11Z,14Z)/0:0) + Eicosadienoyl-CoA => TG(20:1(11Z)/20:4(5Z,8Z,11Z,14Z)/20:2(11Z,14Z)) + Coenzyme A; catalysed by Diacylglycerol O-acyltransferase

References
PMID 16305752, PMID 16276094, PMID 11860120, PMID 19393038, PMID 11827942, PMID 12077321

Pathway: De Novo Triacylglycerol Biosynthesis TG(20:1(11Z)/20:4(5Z,8Z,11Z,14Z)/20:2(11Z,14Z)) (SMP0160134)